# Cardiolipin Biosynthesis CL(a-13:0/a-13:0/i-19:0/a-13:0)[rac] (SMP0541766)

Organism: Bos taurus
Category: Metabolite Pathway / Metabolic
Propagated by homology from SMP0356391

## Description
Cardiolipin (CL) is an important component of the inner mitochondrial membrane where it constitutes about 20% of the total lipid composition. It is essential for the optimal function of numerous enzymes that are involved in mitochondrial energy metabolism (Wikipedia). Cardiolipin biosynthesis occurs mainly in the mitochondria, but there also exists an alternative synthesis route for CDP-diacylglycerol that takes place in the endoplasmic reticulum. This second route may supplement this pathway. All membrane-localized enzymes are coloured dark green in the image. First, dihydroxyacetone phosphate (or glycerone phosphate) from glycolysis is used by the cytosolic enzyme glycerol-3-phosphate dehydrogenase [NAD(+)] to synthesize sn-glycerol 3-phosphate. Second, the mitochondrial outer membrane enzyme glycerol-3-phosphate acyltransferase esterifies an acyl-group to the sn-1 position of sn-glycerol 3-phosphate to form 1-acyl-sn-glycerol 3-phosphate (lysophosphatidic acid or LPA). Third, the enzyme 1-acyl-sn-glycerol-3-phosphate acyltransferase converts LPA into phosphatidic acid (PA or 1,2-diacyl-sn-glycerol 3-phosphate) by esterifying an acyl-group to the sn-2 position of the glycerol backbone. PA is then transferred to the inner mitochondrial membrane to continue cardiolipin synthesis. Fourth, magnesium-dependent phosphatidate cytidylyltransferase catalyzes the conversion of PA into CDP-diacylglycerol. Fifth, CDP-diacylglycerol--glycerol-3-phosphate 3-phosphatidyltransferase synthesizes phosphatidylglycerophosphate (PGP). Sixth, phosphatidylglycerophosphatase and protein-tyrosine phosphatase dephosphorylates PGP to form phosphatidylglycerol (PG). Last, cardiolipin synthase catalyzes the synthesis of cardiolipin by transferring a phosphatidyl group from a second CDP-diacylglycerol to PG. It requires a divalent metal cation cofactor.

## Reactions among these elements
1. Dihydroxyacetone phosphate + NADH => Glycerol 3-phosphate + NAD; enzyme: Glycerol-3-phosphate dehydrogenase [NAD(+)], cytoplasmic (GPD1)
2. Anteisotridecanoyl-CoA + Glycerol 3-phosphate => Coenzyme A + LysoPA(a-13:0/0:0); enzyme: Glycerol-3-phosphate acyltransferase
3. LysoPA(a-13:0/0:0) + Anteisotridecanoyl-CoA => PA(a-13:0/a-13:0) + Coenzyme A; enzyme: 1-Acyl-sn-glycerol-3-phosphate acyltransferase epsilon
4. Cytidine triphosphate + PA(a-13:0/a-13:0) => Pyrophosphate + CDP-DG(a-13:0/a-13:0); enzyme: Phosphatidate cytidylyltransferase 2
5. CDP-DG(a-13:0/a-13:0) + Glycerol 3-phosphate => PGP(a-13:0/a-13:0) + Cytidine monophosphate; enzyme: CDP-diacylglycerol--glycerol-3-phosphate 3-phosphatidyltransferase, mitochondrial

## Proteins
Glycerol-3-phosphate dehydrogenase [NAD(+)], cytoplasmic (GPD1, Q5EA88); Glycerol-3-phosphate dehydrogenase [NAD(+)], cytoplasmic (GPD1, Q2HJE6); Phosphatidate cytidylyltransferase 2 (CDS2, A0JNC1); CDP-diacylglycerol--glycerol-3-phosphate 3-phosphatidyltransferase, mitochondrial (PGS1, Q2KJ28); Glycerol-3-phosphate acyltransferase; 1-Acyl-sn-glycerol-3-phosphate acyltransferase epsilon; Phosphatidylglycerophosphatase and protein-tyrosine phosphatase 1; Cardiolipin synthase

## Genes in the diagram
GPAM, AGPAT4, PTPMT1, CRLS1

## Metabolites
Anteisotridecanoyl-CoA; CDP-DG(a-13:0/a-13:0); CDP-DG(i-19:0/a-13:0); Coenzyme A; Cytidine monophosphate; Cytidine triphosphate; Dihydroxyacetone phosphate; Glycerol 3-phosphate; Hydrogen Ion; LysoPA(a-13:0/0:0); NAD; NADH; PA(a-13:0/a-13:0); PG(16:0/16:0); PGP(a-13:0/a-13:0); Phosphate; Pyrophosphate; Water

## References
PMID 16305752, PMID 16276094, PMID 19393038